# Benzoate degradation - Corallococcus macrosporus DSM 14697
KEGG pathway mmas00362
Organism: Corallococcus macrosporus DSM 14697 (Prokaryotes > Bacteria > Myxococcota > Corallococcus)
Derived from the reference map by orthology, which does not show that the pathway is active here.
Class: Metabolism > Xenobiotics biodegradation and metabolism

## Reactions
2-Oxo-2,3-dihydrofuran-5-acetate => 3-Oxoadipate. 2-Oxo-2,3-dihydrofuran-5-acetate + H2O <=> 3-Oxoadipate (R02991, EC 3.1.1.24). Catalysed by 3-oxoadipate enol-lactonase: MYMAC_000135, MYMAC_006937, MYMAC_007028.
Cyclohexane-1-carboxylate => trans-4-Hydroxycyclohexanecarboxylate. Cyclohexane-1-carboxylate + 2 Reduced ferredoxin + Oxygen + 2 H+ <=> trans-4-Hydroxycyclohexanecarboxylate + 2 Oxidized ferredoxin + H2O (R13327, EC 1.14.15.40). Catalysed by ferredoxin, 2Fe-2S: MYMAC_004884.
2-Hydroxymuconate semialdehyde => 2-Hydroxymuconate. 2-Hydroxymuconate semialdehyde + NAD+ + H2O <=> 2-Hydroxymuconate + NADH + H+ (R02762, EC 1.2.1.85). Catalysed by aminomuconate-semialdehyde/2-hydroxymuconate-6-semialdehyde dehydrogenase: MYMAC_000943.
gamma-Oxalocrotonate => 2-Hydroxy-2,4-pentadienoate. gamma-Oxalocrotonate <=> 2-Hydroxy-2,4-pentadienoate + CO2 (R02602, EC 4.1.1.77). Catalysed by 2-oxo-3-hexenedioate decarboxylase: MYMAC_000948.
3-Oxoadipyl-CoA => Succinyl-CoA + Acetyl-CoA. Succinyl-CoA + Acetyl-CoA <=> CoA + 3-Oxoadipyl-CoA (R00829, EC 2.3.1.16). Catalysed by acetyl-CoA acyltransferase: MYMAC_005027, MYMAC_005232.
3-Hydroxypimeloyl-CoA => 3-Oxopimeloyl-CoA. 3-Hydroxypimeloyl-CoA + NAD+ <=> 3-Oxopimeloyl-CoA + NADH + H+ (R05305, EC 1.1.1.35). Catalysed by 3-hydroxyacyl-CoA dehydrogenase / enoyl-CoA hydratase / 3-hydroxybutyryl-CoA epimerase: MYMAC_006687, MYMAC_005231; 3-hydroxyacyl-CoA dehydrogenase: MYMAC_005028.
3-Oxopimeloyl-CoA => Glutaryl-CoA. 3-Oxopimeloyl-CoA + CoA <=> Glutaryl-CoA + Acetyl-CoA (R05586, EC 2.3.1.16). Catalysed by acetyl-CoA acyltransferase: MYMAC_005027, MYMAC_005232.
Crotonoyl-CoA => (S)-3-Hydroxybutanoyl-CoA. (S)-3-Hydroxybutanoyl-CoA <=> Crotonoyl-CoA + H2O (R03026, EC 4.2.1.17). Catalysed by 3-hydroxyacyl-CoA dehydrogenase / enoyl-CoA hydratase / 3-hydroxybutyryl-CoA epimerase: MYMAC_006687, MYMAC_005231.
(S)-3-Hydroxybutanoyl-CoA => Acetoacetyl-CoA. (S)-3-Hydroxybutanoyl-CoA + NADP+ <=> Acetoacetyl-CoA + NADPH + H+ (R01976, EC 1.1.1.157). Catalysed by 3-hydroxybutyryl-CoA dehydrogenase: MYMAC_003743, MYMAC_005124.
Acetoacetyl-CoA => Acetyl-CoA. 2 Acetyl-CoA <=> CoA + Acetoacetyl-CoA (R00238, EC 2.3.1.16, 2.3.1.9). Catalysed by acetyl-CoA C-acetyltransferase: MYMAC_003735, MYMAC_006688; acetyl-CoA acyltransferase: MYMAC_005027, MYMAC_005232.
